Gut microbiome atlas model msp_0005: Vitamin B6 metabolism
Organism: Escherichia coli (metagenomic species pangenome msp_0005)
14 reactions.
The model file names no subsystems; reactions are grouped by the subsystem or pathway that their identifiers have in BiGG, VMH, KEGG or MetaCyc, so a group may be only a fragment of its pathway.

reaction | equation | compartment | EC | gene rule | PMID
Pyridoxamine:oxygen oxidoreductase (deaminating) | H2O + O2 + PM -> NH3 + H2O2 + Pyridoxal | cytosol | 1.4.3.5 | - | -
ATP:pyridoxal 5'-phosphotransferase | ATP + Pyridoxal -> ADP + Pyridoxal phosphate | cytosol | 2.7.1.35 | - | -
Pyridoxine:NADP+ 4-oxidoreductase | NADPH + H+ + Pyridoxal -> NADP + Pyridoxol | cytosol | 1.1.1.65 | - | -
Pyridoxine:oxygen oxidoreductase (deaminating) | O2 + Pyridoxol -> H2O2 + Pyridoxal | cytosol | 1.1.3.12, 1.4.3.5 | - | -
ATP:pyridoxal 5'-phosphotransferase | ATP + Pyridoxol -> ADP + Pyridoxine phosphate | cytosol | 2.7.1.35 | - | -
Pyridoxine 5-phosphate:oxygen oxidoreductase (deaminating) | O2 + Pyridoxine phosphate -> Pyridoxal phosphate + H2O2 | cytosol | 1.4.3.5 | - | -
ATP:pyridoxal 5'-phosphotransferase | ATP + PM -> ADP + Pyridoxamine phosphate | cytosol | 2.7.1.35 | - | -
Pyridoxamine-5'-phosphate:oxygen oxidoreductase (deaminating) | H2O + O2 + Pyridoxamine phosphate -> NH3 + Pyridoxal phosphate + H2O2 | cytosol | 1.4.3.5 | - | -
4-phospho-D-erythronate:NAD+ 2-oxidoreductase | NAD + 4-Phosphoerythronate <-> NADH + H+ + 2-Oxo-3-hydroxy-4-phosphobutanoate | cytosol | 1.1.1.290 | - | -
O-Phospho-4-hydroxy-L-threonine:2-oxoglutarate aminotransferase | 2-Oxoglutarate + 4-(Phosphonooxy)-threonine <-> L-Glutamate + 2-Oxo-3-hydroxy-4-phosphobutanoate | cytosol | 2.6.1.52 | - | -
O-Phospho-4-hydroxy-L-threonine phospho-lyase (adding water) | H2O + 4-(Phosphonooxy)-threonine -> Phosphate + H+ + 4-Hydroxy-L-threonine | cytosol | 4.2.3.1 | - | -
NAD-dependent threonine 4-phosphate dehydrogenase | NAD + 4-(Phosphonooxy)-threonine <-> NADH + H+ + 2-Amino-3-oxo-4-phosphonooxybutyrate | cytosol | 1.1.1.262 | - | -
rxn05116 | H+ + 2-Amino-3-oxo-4-phosphonooxybutyrate -> CO2 + 3-Amino-2-oxopropyl phosphate | cytosol | - | - | -
pyridoxine 5'-phosphate synthase | 1-deoxy-D-xylulose5-phosphate + 3-Amino-2-oxopropyl phosphate -> 2 H2O + Phosphate + 2 H+ + Pyridoxine phosphate | cytosol | 2.6.99.2 | - | -